Path2Models BMID000000141855: Thiamine metabolism
Organism: Streptococcus thermophilus (strain ATCC BAA-250 / LMG 18311)
11 reactions and 7 genes.
The model assigns no subsystems; reactions are grouped by the KEGG pathway of their KEGG reaction, so a group may be only a fragment of its pathway. Arrows are two-way because the pipeline did not curate directions.

1. ATP:thiamine-diphosphate phosphotransferase, EC 2.7.4.15, 2.7.6.2
   Thiamin triphosphate + ADP <-> ATP + Thiamine diphosphate  (intracellular)
   Genes: stu1796
   KEGG R00616

2. ATP:thiamine diphosphotransferase, EC 2.7.6.2
   H(+) + AMP + Thiamine diphosphate <-> ATP + Thiamine  (intracellular)
   Genes: stu1796
   KEGG R00619

3. Thiamin-triphosphate phosphohydrolase, EC 3.6.1.28
   Thiamin triphosphate + H2O <-> H(+) + Thiamine diphosphate + phosphate  (intracellular)
   Genes: stu1796
   KEGG R00618

4. ATP:thiamin-phosphate phosphotransferase, EC 2.7.4.16
   ATP + thiamine(1+) monophosphate(2-) <-> ADP + Thiamine diphosphate  (intracellular)
   KEGG R00617

5. L-cysteine:[ThiI] sulfurtransferase, EC 2.8.1.7
   L-cysteine zwitterion + [Enzyme]-cysteine <-> L-alanine zwitterion + [Enzyme]-S-sulfanylcysteine  (intracellular)
   Genes: stu0166 or stu0411 or stu1461
   KEGG R07460

6. R07461
   [Enzyme]-S-sulfanylcysteine + C15813 <-> C15814  (intracellular)
   Genes: stu0412
   KEGG R07461

7. 1-Deoxy-D-xylulose-5-phosphate pyruvate-lyase (carboxylating), EC 2.2.1.7
   H(+) + pyruvate + D-glyceraldehyde 3-phosphate <-> CO(2) + 1-deoxy-D-xylulose 5-phosphate(2-)  (intracellular)
   KEGG R05636

8. ATP:4-methyl-5-(2-hydroxyethyl)-thiazole 2-phosphotransferase, EC 2.7.1.50
   H(+) + ADP + 4-methyl-5-(2-phosphonatooxyethyl)thiazole(2-) <-> ATP + 5-(2-hydroxyethyl)-4-methylthiazole  (intracellular)
   Genes: MetaCyc_GI6K_954_MONOMER
   KEGG R04448

9. 2-methyl-4-amino-5-hydroxymethylpyrimidine-diphosphate:4-methyl-5-(2-phosphoethyl)-thiazole 2-methyl-4-aminopyridine-5-methenyltransferase, EC 2.5.1.3
   H(+) + 2-Methyl-4-amino-5-hydroxymethylpyrimidine diphosphate + 4-methyl-5-(2-phosphonatooxyethyl)thiazole(2-) <-> diphosphate(3-) + thiamine(1+) monophosphate(2-)  (intracellular)
   Genes: MetaCyc_GI6K_156_MONOMER
   KEGG R03223

10. ATP:4-amino-2-methyl-5-phosphomethylpyrimidine phosphotransferase, EC 2.7.4.7
   2-Methyl-4-amino-5-hydroxymethylpyrimidine diphosphate + ADP <-> ATP + 4-amino-2-methyl-5-phosphonatomethylpyrimidine(2-)  (intracellular)
   Genes: MetaCyc_GI6K_156_MONOMER
   KEGG R04509

11. ATP:4-amino-5-hydroxymethyl-2-methylpyrimidine 5-phosphotransferase, EC 2.7.1.49
   H(+) + ADP + 4-amino-2-methyl-5-phosphonatomethylpyrimidine(2-) <-> ATP + 4-amino-5-hydroxymethyl-2-methylpyrimidine  (intracellular)
   Genes: MetaCyc_GI6K_156_MONOMER
   KEGG R03471